One subsystem of Path2Models BMID000000140862, a genome-scale metabolic model of Helicobacter pylori (strain B38): 22 reactions and 30 genes.
The model assigns no subsystems; reactions are grouped by the KEGG pathway of their KEGG reaction, so a group may be only a fragment of its pathway. Arrows are two-way because the pipeline did not curate directions.

- D-fructofuranose 1,6-bisphosphate(4-) <-> D-glyceraldehyde 3-phosphate + glycerone phosphate in the intracellular. D-fructose-1,6-bisphosphate D-glyceraldehyde-3-phosphate-lyase (glycerone-phosphate-forming) (EC 4.1.2.13), encoded by HELPY_0180 or MetaCyc_GJAG_175_MONOMER.
- H2O + D-fructofuranose 1,6-bisphosphate(4-) <-> beta-D-fructofuranose 6-phosphate(2-) + phosphate in the intracellular. D-Fructose-1,6-bisphosphate 1-phosphohydrolase (EC 3.1.3.11), encoded by HELPY_1537 or MetaCyc_GJAG_1517_MONOMER.
- H(+) + D-fructofuranose 1,6-bisphosphate(4-) + ADP <-> ATP + beta-D-fructofuranose 6-phosphate(2-) in the intracellular. ATP:D-fructose-6-phosphate 1-phosphotransferase (EC 2.7.1.11), encoded by HELPY_1537.
- H2O + O-phospho-L-serine <-> L-serine + phosphate in the intracellular. O-phospho-L-serine phosphohydrolase (EC 3.1.3.2, 3.1.3.26, 3.1.3.3, 3.1.3.8), encoded by HELPY_0719 or MetaCyc_GJAG_706_MONOMER.
- (6R)-5,10-methylenetetrahydrofolate + H2O + glycine <-> L-serine + (6S)-5,6,7,8-tetrahydrofolate in the intracellular. 5,10-Methylenetetrahydrofolate:glycine hydroxymethyltransferase (EC 2.1.2.1), encoded by HELPY_0187 or MetaCyc_GJAG_182_MONOMER.
- H2O + glycine + 5,10-methylenetetrahydromethanopterin(3-) <-> L-serine + 5,6,7,8-tetrahydromethanopterin(3-) in the intracellular. 5,10-methylenetetrahydromethanopterin:glycine hydroxymethyltransferase (EC 2.1.2.-, 2.1.2.1), encoded by HELPY_0187.
- L-serine + glyoxylate <-> glycine + 3-hydroxypyruvate in the intracellular. L-Serine:glyoxylate aminotransferase (EC 2.6.1.45), encoded by HELPY_0187.
- H(+) + NADH(2-) + 3-hydroxypyruvate <-> D-glycerate + NAD(+) in the intracellular. D-Glycerate:NAD+ 2-oxidoreductase (EC 1.1.1.26, 1.1.1.29, 1.1.1.79, 1.1.1.81), encoded by MetaCyc_GJAG_98_MONOMER.
- H(+) + NADH(2-) + 3-phospho-hydroxypyruvate <-> 3-phospho-D-glycerate + NAD(+) in the intracellular. 3-Phospho-D-glycerate:NAD+ 2-oxidoreductase (EC 1.1.1.95), encoded by HELPY_1028 or MetaCyc_GJAG_1010_MONOMER.
- 3-phospho-D-glycerate <-> 2-phospho-D-glycerate in the intracellular. 2-Phospho-D-glycerate 2,3-phosphomutase (EC 5.4.2.1, 5.4.2.4), encoded by HELPY_0961 or MetaCyc_GJAG_947_MONOMER.
- H2O + phosphoenolpyruvate <-> 2-phospho-D-glycerate in the intracellular. 2-phospho-D-glycerate hydro-lyase (phosphoenolpyruvate-forming) (EC 4.2.1.11), encoded by HELPY_0158 or MetaCyc_GJAG_155_MONOMER.
- H(+) + NADH(2-) + formaldehyde <-> methanol + NAD(+) in the intracellular. methanol:NAD+ oxidoreductase (EC 1.1.1.244), encoded by HELPY_0468 or HELPY_0477.
- hydrogen peroxide + formaldehyde <-> methanol + dioxygen in the intracellular. Methanol:oxygen oxidereductase (EC 1.1.3.13), encoded by HELPY_0468 or HELPY_0477.
- 2 H(+) + 2 ferrocytochrome c + formaldehyde <-> methanol + 2 ferricytochrome c in the intracellular. methanol:ferricytochrome-c oxidoreductase (EC 1.1.2.7), encoded by HELPY_0468 or HELPY_0477.
- H(+) + NADH(2-) + oxaloacetate <-> NAD(+) + (S)-malate in the intracellular. (S)-malate:NAD+ oxidoreductase (EC 1.1.1.299, 1.1.1.37, 1.1.1.38), no gene assigned.
- CoA + acetyl phosphate(2-) <-> acetyl-CoA(4-) + phosphate in the intracellular. acetyl-CoA:phosphate acetyltransferase (EC 2.3.1.8), encoded by HELPY_0889 or MetaCyc_GJAG_873_MONOMER.
- H(+) + CO(2) + reduced ferredoxin + acetyl-CoA(4-) <-> CoA + oxidized ferredoxin + pyruvate in the intracellular. pyruvate:ferredoxin 2-oxidoreductase (CoA-acetylating) (EC 1.2.7.-, 1.2.7.1), encoded by HELPY_1077 or HELPY_1078 or HELPY_1079 or HELPY_1081 or MetaCyc_GJAG_1062_MONOMER or MetaCyc_GJAG_1063_MONOMER or MetaCyc_GJAG_1064_MONOMER or MetaCyc_GJAG_1065_MONOMER.
- H2O + pyruvate + ATP <-> 2 H(+) + AMP + phosphoenolpyruvate + phosphate in the intracellular. ATP:pyruvate,water phosphotransferase (EC 2.7.9.2), encoded by HELPY_0120 or MetaCyc_GJAG_123_MONOMER.
- diphosphate(3-) + AMP + acetyl-CoA(4-) <-> CoA + acetate + ATP in the intracellular. Acetate:CoA ligase (AMP-forming) (EC 6.2.1.1), encoded by HELPY_0405.
- acetyl phosphate(2-) + ADP <-> acetate + ATP in the intracellular. ATP:acetate phosphotransferase (EC 2.7.2.1, 2.7.2.15), no gene assigned.
- formaldehyde + glutathione <-> S-(hydroxymethyl)glutathione(1-) in the intracellular. S-(hydroxymethyl)glutathione synthase (EC 4.4.1.22), no gene assigned.
- 2-oxoglutarate + O-phospho-L-serine <-> 3-phospho-hydroxypyruvate + L-glutamate in the intracellular. 3-Phosphoserine:2-oxoglutarate aminotransferase (EC 2.6.1.52), no gene assigned.

Genes: HELPY_0180, MetaCyc_GJAG_175_MONOMER, HELPY_0158, MetaCyc_GJAG_155_MONOMER, HELPY_0961, MetaCyc_GJAG_947_MONOMER, HELPY_1537, MetaCyc_GJAG_1517_MONOMER, HELPY_1077, HELPY_1078, HELPY_1079, HELPY_1081, MetaCyc_GJAG_1062_MONOMER, MetaCyc_GJAG_1063_MONOMER, MetaCyc_GJAG_1064_MONOMER, MetaCyc_GJAG_1065_MONOMER, HELPY_0405, HELPY_1028, MetaCyc_GJAG_1010_MONOMER, HELPY_0719, MetaCyc_GJAG_706_MONOMER, HELPY_0187, MetaCyc_GJAG_182_MONOMER, HELPY_0889, MetaCyc_GJAG_873_MONOMER, HELPY_0120, MetaCyc_GJAG_123_MONOMER, HELPY_0468, HELPY_0477, MetaCyc_GJAG_98_MONOMER

Subsystem: Methane metabolism